One subsystem of Path2Models BMID000000140356, a genome-scale metabolic model of Azospirillum lipoferum (strain 4B): 6 reactions and 21 genes.
The model assigns no subsystems; reactions are grouped by the KEGG pathway of their KEGG reaction, so a group may be only a fragment of its pathway. Arrows are two-way because the pipeline did not curate directions.

reaction | equation | compartment | EC | gene rule | PMID
UDP-N-acetylmuramoyl-L-alanine:D-glutamate ligase(ADP-forming) | H(+) + ADP + phosphate + UDP-N-acetylmuramoyl-L-alanyl-D-glutamate(4-) <-> UDP-N-acetylmuramoyl-L-alaninate(3-) + ATP + D-glutamate | intracellular | 6.3.2.9 | AZOLI_2128 or MetaCyc_GJAA_1965_MONOMER | -
glutamate racemase | L-glutamate <-> D-glutamate | intracellular | 5.1.1.3 | AZOLI_2249 or MetaCyc_GJAA_2078_MONOMER | -
UDP-N-acetylmuramate:L-alanine ligase (ADP-forming) | H(+) + UDP-N-acetylmuramoyl-L-alaninate(3-) + ADP + phosphate <-> ATP + L-alanine zwitterion + UDP-N-acetyl-alpha-D-muramate | intracellular | 6.3.2.8 | AZOLI_2132 or MetaCyc_GJAA_1969_MONOMER | -
L-Glutamine amidohydrolase | H2O + L-glutamine zwitterion <-> NH4(+) + L-glutamate | intracellular | 1.4.1.13, 1.4.7.1, 3.5.1.2, 3.5.1.38, 4.3.3.6, 6.3.5.4, 6.3.5.5 | AZOLI_1867 or AZOLI_p30340 or MetaCyc_GJAA_6334_MONOMER or MetaCyc_GJAA_4164_MONOMER or MetaCyc_GJAA_3431_MONOMER or MetaCyc_GJAA_129_MONOMER or MetaCyc_GJAA_864_MONOMER or MetaCyc_GJAA_2685_MONOMER or MetaCyc_GJAA_2686_MONOMER | -
L-glutamate:NAD+ oxidoreductase (deaminating) | H2O + NAD(+) + L-glutamate <-> H(+) + NADH(2-) + NH4(+) + 2-oxoglutarate | intracellular | 1.4.1.2, 1.4.1.3, 1.4.1.4 | AZOLI_p10045 or AZOLI_2793 or AZOLI_2889 or AZOLI_2890 or AZOLI_p40506 or MetaCyc_GJAA_3001_MONOMER | -
L-Glutamate:NADP+ oxidoreductase (deaminating) | H2O + NADP(+) + L-glutamate <-> H(+) + NH4(+) + 2-oxoglutarate + NADPH | intracellular | 1.4.1.13, 1.4.1.2, 1.4.1.3, 1.4.1.4 | AZOLI_2793 or AZOLI_2889 or AZOLI_2890 or AZOLI_p10045 or AZOLI_p40506 or MetaCyc_GJAA_2685_MONOMER or MetaCyc_GJAA_2686_MONOMER | -

Subsystem: D-Glutamine and D-glutamate metabolism